bin54.mdl (vicru93/Community-scale-metabolic-modelling-in-AD): Cofactor and Prosthetic Group Biosynthesis
Organism: an organism or community that the file does not name
7 reactions and 4 genes.
The model file names no subsystems; reactions are grouped by the subsystem or pathway that their identifiers have in BiGG, VMH, KEGG or MetaCyc, so a group may be only a fragment of its pathway.

- Succinylbenzoyl-CoA => CoA + 1-4-Dihydroxy-2-naphthoate in the cytosol. O-Succinylbenzoyl-CoA 1,4-dihydroxy-2-naphthoate-lyase (EC 4.1.3.36), encoded by bin54.fa_assembly.RAST.CDS.264 and bin54.fa_assembly.RAST.CDS.264_mRNA.
- ATP + 1-Deoxy-D-xylulose => ADP + H+ + 1-deoxy-D-xylulose5-phosphate in the cytosol. 1-Deoxy-D-xylulose kinase (EC 2.7.1.-), encoded by bin54.fa_assembly.RAST.CDS.2234 and bin54.fa_assembly.RAST.CDS.2234_mRNA.
- 2-Octaprenyl-6-methoxyphenol + 3 H2O + 2 ATP + NAD => 2-Octaprenyl-6-methoxy-1,4-benzoquinol + NADH + 2 ADP + 2 Phosphate + 3 H+ in the cytosol. 2-octaprenyl-6-methoxyphenol hydroxylase (anaerobic), no gene assigned.
- NADH + H+ + 2-C-methyl-D-erythritol2-4-cyclodiphosphate => H2O + NAD + 1-Hydroxy-2-methyl-2-butenyl 4-diphosphate in the cytosol. 2C-methyl-D-erythritol 2,4 cyclodiphosphate dehydratase, no gene assigned.
- ProtoporphyrinogenIX + 3 Fumarate => 3 Succinate + Protoporphyrin in the cytosol. protoporphyrinogen oxidase (anaerobic) (EC 1.3.3.4), no gene assigned.
- 2-Octaprenyl3-methyl-6-methoxy- 1,4-benzoquinol + 3 H2O + 2 ATP + NAD => NADH + 2 ADP + 2 Phosphate + 3 H+ + 2-Octaprenyl-3-methyl-5-hydroxy-6-methoxy-1,4-benzoquinol in the cytosol. 2-Octaprenyl-3-methyl-6-methoxy-1,4-benzoquinol hydroxylase (anaerobic), no gene assigned.
- 2-Octaprenylphenol + 3 H2O + 2 ATP + NAD => 2-Octaprenyl-6-hydroxyphenol + NADH + 2 ADP + 2 Phosphate + 3 H+ in the cytosol. 2-Octaprenylphenol hydroxylase (anaerobic), no gene assigned.